Terpenoid backbone biosynthesis in Escherichia coli KTE234
Subsystem of AGORA2 Escherichia coli KTE234, a genome-scale metabolic model of Escherichia coli KTE234, version 2.01. It holds 20 reactions and 16 genes.

1. 1-deoxy-D-xylulose 5-phosphate synthase (DXPS), EC 4.1.3.37
   Glyceraldehyde 3-phosphate + H+ + Pyruvate => CO2 + 1-deoxy-D-xylulose 5-phosphate  (cytosol)
   Genes: 1181778.3.1069.peg

2. 1-deoxy-D-xylulose reductoisomerase, reversible (DXPRIr), EC 1.1.1.267
   1-deoxy-D-xylulose 5-phosphate + H+ + NADPH <=> 2-C-methyl-D-erythritol 4-phosphate + NADP+  (cytosol)
   Genes: A193_RS18845 or WP_000811923.1

3. 2-C-methyl-D-erythritol 4-phosphate cytidylyltransferase (MEPCT), EC 2.7.7.60
   2-C-methyl-D-erythritol 4-phosphate + CTP + H+ => 4-(cytidine 5-diphospho)-2-C-methyl-D-erythritol + Diphosphate  (cytosol)
   Genes: WP_000246137.1 or A193_RS05915

4. 4-(cytidine 5-diphospho)-2-C-methyl-D-erythritol kinase (CDPMEK), EC 2.7.1.148
   4-(cytidine 5-diphospho)-2-C-methyl-D-erythritol + ATP => 2-phospho-4-(cytidine 5-diphospho)-2-C-methyl-D-erythritol + ADP + H+  (cytosol)
   Genes: A193_RS13925

5. 2-C-methyl-D-erythritol 2,4-cyclodiphosphate synthase (MECDPS), EC 4.6.1.12
   2-phospho-4-(cytidine 5-diphospho)-2-C-methyl-D-erythritol => 2-C-methyl-D-erythritol 2,4-cyclodiphosphate + CMP  (cytosol)
   Genes: WP_001219242.1 or A193_RS05920

6. 2C-methyl-D-erythritol 2,4 cyclodiphosphate dehydratase (MECDPDH2), EC 1.17.7.1
   2-C-methyl-D-erythritol 2,4-cyclodiphosphate + NADH => 1-hydroxy-2-methyl-2-(E)-butenyl 4-diphosphate + H2O + NAD+  (cytosol)
   Genes: A193_RS07230

7. 1-hydroxy-2-methyl-2-(E)-butenyl 4-diphosphate reductase (dmpp) (DMPPS), EC 1.17.1.2
   1-hydroxy-2-methyl-2-(E)-butenyl 4-diphosphate + H+ + NADH => Dimethylallyl diphosphate + H2O + NAD+  (cytosol)
   Genes: WP_001166405.1 or A193_RS19530

8. Dimethylallyl-diphosphate:aspulvinone-E dimethylallyltransferase (DMADPMAT)
   Aspulvinone E + 2 Dimethylallyl diphosphate <=> Aspulvinone H + 2 Diphosphate  (cytosol)
   Genes: A193_RS21460

9. 4-hydroxy-3-methylbut-2-enyl diphosphate reductase (NADP), reversible (DMPPS2r), EC 1.17.1.2
   1-hydroxy-2-methyl-2-(E)-butenyl 4-diphosphate + H+ + NADPH <=> Dimethylallyl diphosphate + H2O + NADP+  (cytosol)
   Genes: A193_RS19530 or WP_001166405.1

10. dimethylallyl-diphosphate:leachianone-G 2-dimethylallyltransferase (LCNGDMAT)
   Dimethylallyl diphosphate + Leachianone G <=> Diphosphate + Sophoraflavanone G  (cytosol)
   Genes: A193_RS20620

11. dimethylallyl-diphosphate:naringenin 8-dimethylallyltransferase (NGNDMAT)
   Dimethylallyl diphosphate + Naringenin <=> Flavaprenin + Diphosphate  (cytosol)
   Genes: A193_RS22000

12. 1-hydroxy-2-methyl-2-(E)-butenyl 4-diphosphate reductase (ipdp) (IPDPS), EC 1.17.1.2
   1-hydroxy-2-methyl-2-(E)-butenyl 4-diphosphate + H+ + NADH => H2O + Isopentenyl diphosphate + NAD+  (cytosol)
   Genes: WP_001166405.1 or A193_RS19530

13. geranylgeranyltranstransferase (GGTT), EC 2.5.1.81
   2-trans,6-trans,10-trans-geranylgeranyl diphosphate(3-) + Isopentenyl diphosphate => all-trans-Pentaprenyl diphosphate + Diphosphate  (cytosol)
   Genes: A193_RS03845

14. trans-pentaprenyltranstransferase (PPTT), EC 2.5.1.90
   Isopentenyl diphosphate + all-trans-Pentaprenyl diphosphate => all-trans-Hexaprenyl diphosphate + Diphosphate  (cytosol)
   Genes: A193_RS03845

15. trans-hexaprenyltranstransferase (HEXTT), EC 2.5.1.30
   all-trans-Hexaprenyl diphosphate + Isopentenyl diphosphate => all-trans-Heptaprenyl diphosphate + Diphosphate  (cytosol)
   Genes: A193_RS03845

16. all-trans-Heptaprenyltransferase (HETT), EC 2.5.1.90
   all-trans-Heptaprenyl diphosphate + Isopentenyl diphosphate => all-trans-Octaprenyl diphosphate + Diphosphate  (cytosol)
   Genes: A193_RS03845

17. prenyl transferase (PREN), EC 2.5.1.30
   Farnesyl diphosphate + 4 Isopentenyl diphosphate => all-trans-Heptaprenyl diphosphate + 4 Diphosphate  (cytosol)

18. isopentenyl-diphosphateNAD(P)+ oxidoreductase (IPDPS2), EC 1.17.1.2
   1-hydroxy-2-methyl-2-(E)-butenyl 4-diphosphate + H+ + NADPH => H2O + Isopentenyl diphosphate + NADP+  (cytosol)
   Genes: WP_001166405.1 or A193_RS19530

19. S-prenyl-L-cysteine:oxygen oxidoreductase (PCYSOR)
   H2O + O2 + Prenyl-L-cysteine => L-cysteine + Hydrogen peroxide + Prenal  (cytosol)
   Genes: WP_001305659.1

20. solanesyl-diphosphate:4-hydroxybenzoate nonaprenyltransferase (SDPNPT)
   4-hydroxybenzoate + all-trans-Nonaprenyl diphosphate; solanesyl diphosphate <=> Nonaprenyl-4-hydroxybenzoate + Diphosphate  (cytosol)
   Genes: A193_RS21460